One subsystem of Path2Models BMID000000142792, a genome-scale metabolic model of Chlamydia trachomatis L1/224: 12 reactions and 16 genes.
The model assigns no subsystems; reactions are grouped by the KEGG pathway of their KEGG reaction, so a group may be only a fragment of its pathway. Arrows are two-way because the pipeline did not curate directions.

1. R05146, EC 2.3.1.-
   (KDO)2-(lauroyl)-lipid IVA + holo-[acyl-carrier protein] ⇌ a dodecanoyl-[acp] + (KDO)2-lipid IVA  (intracellular)
   Genes: L1224_00011 or MetaCyc_GJU4_11_MONOMER

2. CMP-3-deoxy-D-manno-oct-2-ulosonate:(KDO)-lipid IVA 3-deoxy-D-manno-oct-2-ulosonate transferase, EC 2.4.99.13
   H(+) + CMP + (KDO)2-lipid IVA ⇌ (KDO)-lipid IVA + CMP-3-deoxy-D-manno-octulosonate  (intracellular)
   Genes: L1224_00211 or MetaCyc_GJU4_219_MONOMER

3. CTP:3-deoxy-D-manno-octulosonate cytidylyltransferase, EC 2.7.7.38
   H(+) + diphosphate(3-) + CMP-3-deoxy-D-manno-octulosonate ⇌ CTP(3-) + 3-deoxy-D-manno-octulosonate  (intracellular)
   Genes: L1224_00183 or MetaCyc_GJU4_191_MONOMER

4. 3-Deoxy-D-manno-octulosonate-8-phosphate 8-phosphohydrolase, EC 3.1.3.45
   phosphate + 3-deoxy-D-manno-octulosonate ⇌ 8-phosphonato-3-deoxy-D-manno-oct-2-ulosonate(3-) + H2O  (intracellular)

5. phosphoenolpyruvate:D-arabinose-5-phosphate C-(1-carboxyvinyl)transferase (phosphate-hydrolysing, 2-carboxy-2-oxoethyl-forming), EC 2.5.1.55, 4.1.2.16
   D-arabinose 5-phosphate + H2O + phosphoenolpyruvate ⇌ 8-phosphonato-3-deoxy-D-manno-oct-2-ulosonate(3-) + phosphate  (intracellular)
   Genes: L1224_00689 or MetaCyc_GJU4_691_MONOMER

6. CMP-3-deoxy-D-manno-oct-2-ulosonate:lipid IVA 3-deoxy-D-manno-oct-2-ulosonate transferase, EC 2.4.99.12
   H(+) + (KDO)-lipid IVA + CMP ⇌ lipid IVA(4-) + CMP-3-deoxy-D-manno-octulosonate  (intracellular)
   Genes: L1224_00211 or MetaCyc_GJU4_219_MONOMER

7. ATP:2,3,2',3'-tetrakis(3-hydroxytetradecanoyl)-D-glucosaminyl-beta-D-1,6-glucosaminyl-alpha-phosphate 4-O'-phosphotransferase, EC 2.7.1.130
   H(+) + lipid IVA(4-) + ADP ⇌ lipid A disaccharide + ATP  (intracellular)
   Genes: L1224_00417 or MetaCyc_GJU4_424_MONOMER

8. UDP-2,3-bis(3-hydroxytetradecanoyl)glucosamine:2,3-bis-(3-hydroxytetradecanoyl)-alpha-D-glucosaminyl-1-phosphate 2,3-bis(3-hydroxytetradecanoyl)-glucosaminyltransferase, EC 2.4.1.182
   H(+) + lipid A disaccharide + UDP ⇌ UDP-2,3-bis(3-hydroxytetradecanoyl)-D-glucosamine(2-) + lipid X(2-)  (intracellular)
   Genes: L1224_00426 or MetaCyc_GJU4_433_MONOMER

9. UDP-2,3-bis[(3R)-3-hydroxymyristoyl]-alpha-D-glucosamine 2,3-bis[(3R)-3-hydroxymyristoyl]-beta-D-glucosaminyl 1-phosphate phosphohydrolase, EC 3.6.1.54
   2 H(+) + lipid X(2-) + UMP(2-) ⇌ UDP-2,3-bis(3-hydroxytetradecanoyl)-D-glucosamine(2-) + H2O  (intracellular)

10. (3R)-3-hydroxymyristoyl-[acyl-carrier protein]:UDP-3-O-[(3R)-3-hydroxymyristoyl]-alpha-D-glucosamine N-acetyltransferase, EC 2.3.1.191
   UDP-2,3-bis(3-hydroxytetradecanoyl)-D-glucosamine(2-) + holo-[acyl-carrier protein] ⇌ (3R)-3-Hydroxytetradecanoyl-[acyl-carrier protein] + UDP-3-O-[(3R)-3-hydroxytetradecanoyl]-D-glucosamine(1-)  (intracellular)
   Genes: L1224_00248

11. (R)-3-Hydroxytetradecanoly-[acyl-carrier-protein]:UDP-N-acetyl-glucosamine 3-O-(3-hydroxytetradecanoyl)transferase, EC 2.3.1.129
   UDP-3-O-[(3R)-3-hydroxytetradecanoyl]-N-acetyl-alpha-D-glucosamine + holo-[acyl-carrier protein] ⇌ (3R)-3-Hydroxytetradecanoyl-[acyl-carrier protein] + UDP-N-acetyl-alpha-D-glucosamine(2-)  (intracellular)
   Genes: L1224_00558

12. UDP-3-O-[(3R)-3-hydroxymyristoyl]-N-acetylglucosamine amidohydrolase, EC 3.5.1.108
   H2O + UDP-3-O-[(3R)-3-hydroxytetradecanoyl]-N-acetyl-alpha-D-glucosamine ⇌ UDP-3-O-[(3R)-3-hydroxytetradecanoyl]-D-glucosamine(1-) + acetate  (intracellular)
   Genes: L1224_00560 or MetaCyc_GJU4_564_MONOMER

Subsystem: Lipopolysaccharide biosynthesis